Cysteine Metabolism in an organism or community that the file does not name
Subsystem of (lab-lla)-(iLLA516).seqplus (SystemsBioinformatics/cbmpy-metadraft-templates), a genome-scale metabolic model of an organism or community that the file does not name. It holds 3 reactions and 4 genes.
The model file names no subsystems; reactions are grouped by the subsystem or pathway that their identifiers have in BiGG, VMH, KEGG or MetaCyc, so a group may be only a fragment of its pathway.

reaction | equation | compartment | EC | gene rule | PMID
serine O acetyltransferase | Acetyl CoA + L Serine ⇌ O Acetyl L serine + Coenzyme A | cytosol | 2.3.1.30 | COBRAProtein275 | -
cysteine synthase | Hydrogen sulfide + O Acetyl L serine → L Cysteine + Acetate + H | cytosol | 2.5.1.47, 2.5.1.65 | COBRAProtein470 or COBRAProtein471 | -
Tryptophanase L cysteine | L Cysteine + H2O → Hydrogen sulfide + Pyruvate + Ammonium | cytosol | 4.4.1.1, 4.4.1.28, 4.4.1.8 | COBRAProtein283 | -